One subsystem of 1290.137 (emmamglass/ProbioticsAndWomensHealth), a genome-scale metabolic model of Staphylococcus hominis: 27 reactions and 32 genes.
The model file names no subsystems; reactions are grouped by the subsystem or pathway that their identifiers have in BiGG, VMH, KEGG or MetaCyc, so a group may be only a fragment of its pathway.
Gene identifiers with a prefix, such as shom:EGX58_07275, appear to be sequence matches in KEGG and can belong to other species.

1. D-Glycerate Dehydrogenase, EC 1.1.1.26, 1.1.1.29, 1.1.1.81
   Glycerate + NAD ⇌ Hydroxypyruvate + NADH + H+  (cytosol)
   Genes: shom:EGX58_07275

2. Serine--Glyoxylate Aminotransferase, EC 2.6.1.45
   Glyoxalate + L-Serine ⇌ Glycine + Hydroxypyruvate  (cytosol)
   Genes: mpsy:CEK71_18030

3. Glycine-Cleavage Complex (Lipoylprotein), Mitochondrial, EC 1.4.4.2
   Lipoylprotein + Glycine + H+ ⇌ S-Aminomethyldihydrolipoylprotein + CO2  (cytosol)
   Genes: shom:EGX58_10325 or shom:EGX58_10320

4. S-Aminomethyldihydrolipoylprotein:(6S)-Tetrahydrofolate Aminomethyltransferase (Ammonia-Forming), EC 2.1.2.10
   Tetrahydrofolate + S-Aminomethyldihydrolipoylprotein ⇌ NH3 + 5-10-Methylenetetrahydrofolate + Dihydrolipolprotein  (cytosol)
   Genes: shom:EGX58_10315

5. 5,10-Methylenetetrahydrofolate:glycine hydroxymethyltransferase, EC 2.1.2.1
   L-Serine + Tetrahydrofolate ⇌ H2O + Glycine + 5-10-Methylenetetrahydrofolate  (cytosol)
   Genes: shom:EGX58_08060

6. Glycine Transaminase, EC 2.6.1.4, 2.6.1.44
   L-Glutamate + Glyoxalate ⇌ 2-Oxoglutarate + Glycine  (cytosol)
   Genes: mpsy:CEK71_18030

7. Acetyl-Coa:Glycine C-Acetyltransferase, EC 2.3.1.29
   Acetyl-CoA + Glycine ⇌ CoA + L-2-Amino-acetoacetate  (cytosol)
   Genes: sha:SH2457

8. L-Threonine:NAD+ oxidoreductase, EC 1.1.1.103
   L-Threonine + NAD ⇌ L-2-Amino-acetoacetate + NADH + H+  (cytosol)
   Genes: fek:C1H87_02770

9. Rxn0-5234.M.Chlamyexp.L-Allo-Threonine, EC 4.1.2.48, 4.1.2.49, 4.1.2.5
   L-Allothreonine ⇌ Glycine + Acetaldehyde  (cytosol)
   Genes: shom:EGX58_00230

10. Threonine Aldolase, EC 4.1.2.5
   L-Threonine ⇌ Glycine + Acetaldehyde  (cytosol)
   Genes: shom:EGX58_00230

11. dihydrolipoylprotein:NAD+ oxidoreductase, EC 1.8.1.4
   Dihydrolipolprotein + NAD ⇌ NADH + H+ + Lipoylprotein  (cytosol)
   Genes: shom:EGX58_05010 or shom:EGX58_01215 or shom:EGX58_10405

12. Serine--Pyruvate Aminotransferase, EC 2.6.1.51
   Pyruvate + L-Serine ⇌ L-Alanine + Hydroxypyruvate  (cytosol)
   Genes: mpsy:CEK71_18030

13. Tryptophan Synthase, EC 4.2.1.20
   L-Serine + Indoleglycerol phosphate ⇌ H2O + L-Tryptophan + Glyceraldehyde3-phosphate  (cytosol)
   Genes: shom:EGX58_10990 or shom:EGX58_10995

14. L-Serine Ammonia-Lyase, EC 4.2.1.13, 4.3.1.17, 4.3.1.19
   L-Serine → NH3 + Pyruvate  (cytosol)
   Genes: shom:EGX58_06265 or shom:EGX58_06260 or shom:EGX58_08310

15. Aspartate Kinase, EC 2.7.2.4
   ATP + L-Aspartate ⇌ ADP + 4-Phospho-L-aspartate  (cytosol)
   Genes: sha:SH1518 or shom:EGX58_11210 or shh:ShL2_01398

16. Aspartate-Semialdehyde Dehydrogenase, EC 1.2.1.11
   4-Phospho-L-aspartate + NADPH + H+ ⇌ L-Aspartate4-semialdehyde + NADP + Phosphate  (cytosol)
   Genes: kci:CKCE_0405 or shom:EGX58_10920

17. Homoserine Dehydrogenase, EC 1.1.1.3
   NAD + L-Homoserine ⇌ NADH + H+ + L-Aspartate4-semialdehyde  (cytosol)
   Genes: shom:EGX58_11205

18. Homoserine Dehydrogenase, EC 1.1.1.3
   NADP + L-Homoserine ⇌ NADPH + H+ + L-Aspartate4-semialdehyde  (cytosol)
   Genes: shom:EGX58_11205

19. ATP:L-homoserine O-phosphotransferase, EC 2.7.1.39
   ATP + L-Homoserine → O-Phospho-L-homoserine + ADP + H+  (cytosol)
   Genes: sha:SH1577 or shh:ShL2_01454

20. O-Phospho-L-homoserine phospho-lyase (adding water), EC 4.2.3.1, 4.2.99.2
   H2O + O-Phospho-L-homoserine → Phosphate + L-Threonine  (cytosol)
   Genes: shom:EGX58_11200

21. L-serine dehydratase, EC 4.3.1.19
   L-Threonine → NH3 + 2-Oxobutyrate  (cytosol)
   Genes: shom:EGX58_08310

22. Cystathionine gamma-lyase, EC 4.4.1.1
   Cystathionine + H2O → NH3 + L-Cysteine + 2-Oxobutyrate  (cytosol)
   Genes: shom:EGX58_04080

23. R09800, EC 3.5.4.44
   Ectoine + H2O ⇌ (2S)-2-acetamido-4-aminobutanoate  (cytosol)
   Genes: bco:Bcell_3360

24. Creatine amidinohydrolase, EC 3.5.3.3
   Creatine + H2O → Sarcosine + Urea  (cytosol)
   Genes: mamo:A6B35_32655

25. Phosphoglycerate Dehydrogenase, EC 1.1.1.95
   NAD + 3-Phosphoglycerate ⇌ 3-Phosphonooxypyruvate + NADH + H+  (cytosol)
   Genes: shom:EGX58_09465 or mls:MSLAZ_1020

26. Betaine-Aldehyde Dehydrogenase, EC 1.2.1.8
   Betaine aldehyde + H2O + NAD ⇌ BET + NADH + 2 H+  (cytosol)
   Genes: shom:EGX58_05875

27. P-Cumic Alcohol:Nadp+ Oxidoreductase, EC 1.2.1.8
   H2O + NADP + Betaine aldehyde ⇌ NADPH + 2 H+ + BET  (cytosol)
   Genes: shom:EGX58_05875

Genes: kci:CKCE_0405, shom:EGX58_10920, shom:EGX58_07275, shom:EGX58_10990, shom:EGX58_10995, shom:EGX58_10325, shom:EGX58_10320, shom:EGX58_06265, shom:EGX58_06260, shom:EGX58_08310, shom:EGX58_05010, shom:EGX58_01215, shom:EGX58_10405, sha:SH1518, shom:EGX58_11210, shh:ShL2_01398, sha:SH1577, shh:ShL2_01454, shom:EGX58_04080, shom:EGX58_10315, mpsy:CEK71_18030, fek:C1H87_02770, bco:Bcell_3360, mamo:A6B35_32655, sha:SH2457, shom:EGX58_11205, shom:EGX58_11200, shom:EGX58_09465, mls:MSLAZ_1020, shom:EGX58_05875, shom:EGX58_08060, shom:EGX58_00230

Subsystem: Glycine, serine and threonine metabolism